One subsystem of output (mishakula-group/BioEMMA_article), a genome-scale metabolic model of an organism or community that the file does not name: 48 reactions and 26 genes.

- H2O + ATP => Phosphate + H+ + ADP in the cytosol. ATP phosphohydrolase (protein-secreting) (EC 7.1.2.2, 3.6.3.14), encoded by (GJPNBCKF_00052 and GJPNBCKF_02045 and GJPNBCKF_02047) or GJPNBCKF_00548 or GJPNBCKF_00638 or GJPNBCKF_01138 or GJPNBCKF_01402 or GJPNBCKF_01722 or GJPNBCKF_02054 or GJPNBCKF_02519 or GJPNBCKF_02951 or GJPNBCKF_03957 or GJPNBCKF_04008 or GJPNBCKF_04349.
- H2O + NAD => 2 H+ + AMP + Nicotinamide ribonucleotide in the cytosol. NAD+ phosphohydrolase (EC 3.6.1.22), encoded by GJPNBCKF_00975 or GJPNBCKF_02141 or GJPNBCKF_03458 or GJPNBCKF_04101.
- ATP + 2'-Deoxy-5-hydroxymethylcytidine-5'-diphosphate <=> ADP + 2'-Deoxy-5-hydroxymethylcytidine-5'-triphosphate in the cytosol. ATP:2'-deoxy-5-hydroxymethylcytidine-5'-diphosphate phosphotransferase (EC 2.7.4.6), encoded by GJPNBCKF_01237.
- ATP + UDP <=> ADP + UTP in the cytosol. ATP:UDP phosphotransferase (EC 2.7.4.6), encoded by GJPNBCKF_01237.
- H2O + UTP => Phosphate + H+ + UDP in the cytosol. UTP phosphohydrolase (EC 3.6.1.15), no gene assigned.
- H2O + UTP => PPi + 2 H+ + UMP in the cytosol. Uridine triphosphate pyrophosphohydrolase (EC 3.6.1.9, 3.6.1.19), encoded by GJPNBCKF_00975 or GJPNBCKF_02141 or GJPNBCKF_03458.
- H2O + FAD => 2 H+ + AMP + FMN in the cytosol. FAD nucleotidohydrolase (EC 3.6.1.9, 3.6.1.19), encoded by GJPNBCKF_00975 or GJPNBCKF_02141 or GJPNBCKF_03458.
- H2O + UDP-glucose => 2 H+ + UMP + Glucose-1-phosphate in the cytosol. UDP-glucose glucophosphohydrolase (EC 3.6.1.9, 3.6.1.19), encoded by GJPNBCKF_00975 or GJPNBCKF_02141 or GJPNBCKF_03458.
- ATP + GDP <=> ADP + GTP in the cytosol. ATP:GDP phosphotransferase (EC 2.7.4.6), encoded by GJPNBCKF_01237.
- H2O + GTP => Phosphate + H+ + GDP in the cytosol. GTP phosphohydrolase (vesicle-releasing) (EC 3.6.1.15), no gene assigned.
- H2O + GTP => PPi + 2 H+ + GMP in the cytosol. GTP diphosphohydrolase (diphosphate-forming) (EC 3.6.1.9, 3.6.1.19), encoded by GJPNBCKF_00975 or GJPNBCKF_02141 or GJPNBCKF_03458.
- H2O + 3-phosphoadenylylsulfate => 2 H+ + Adenosine 3-5-bisphosphate + Sulfate in the cytosol. 3'-phosphoadenylyl-sulfate sulfohydrolase (EC 3.6.1.9, 3.6.1.19), encoded by GJPNBCKF_00975 or GJPNBCKF_02141 or GJPNBCKF_03458.
- H2O + TPP => Phosphate + 2 H+ + Thiamine phosphate in the cytosol. Thiamin diphosphate phosphohydrolase (EC 3.6.1.15), no gene assigned.
- H+ + ATP + dTMP <=> ADP + dTDP in the cytosol. ATP:dTMP phosphotransferase (EC 2.7.4.12, 2.7.4.13, 2.7.4.9), encoded by GJPNBCKF_01374 or GJPNBCKF_02133.
- ATP + dTDP <=> ADP + TTP in the cytosol. ATP:dTDP phosphotransferase (EC 2.7.4.6), encoded by GJPNBCKF_01237.
- H2O + TTP => Phosphate + H+ + dTDP in the cytosol. NUCLEOSIDE-TRIPHOSPHATASE-RXN (EC 3.6.1.15), no gene assigned.
- H2O + XTP => PPi + 2 H+ + XMP in the cytosol. XTP pyrophosphohydrolase (EC 3.6.1.9, 3.6.1.19), encoded by GJPNBCKF_00975 or GJPNBCKF_02141 or GJPNBCKF_03458.
- H2O + Deamido-NAD => 2 H+ + AMP + Nicotinate ribonucleotide in the cytosol. Deamino-NAD+ nucleotidohydrolase (EC 3.6.1.22), encoded by GJPNBCKF_00975 or GJPNBCKF_02141 or GJPNBCKF_03458 or GJPNBCKF_04101.
- H2O + Dephospho-CoA => 2 H+ + AMP + Phosphopantetheine in the cytosol. Dephospho-CoA nucleotidohydrolase (EC 3.6.1.9, 3.6.1.19), encoded by GJPNBCKF_00975 or GJPNBCKF_02141 or GJPNBCKF_03458.
- H2O + Dinucleotide => 2 Mononucleotide in the cytosol. Dinucleotide nucleotidohydrolase (EC 3.6.1.9, 3.6.1.19), encoded by GJPNBCKF_00975 or GJPNBCKF_02141 or GJPNBCKF_03458.
- H2O + XTP => Phosphate + H+ + XDP in the cytosol. nucleoside-triphosphatase (XTP) (EC 3.6.1.15), no gene assigned.
- H2O + 6-Thioinosine-5'-triphosphate => PPi + H+ + 6-Thioinosine 5'-monophosphate in the cytosol. inosine triphosphate pyrophosphatase (EC 3.6.1.9, 3.6.1.19), encoded by GJPNBCKF_00975 or GJPNBCKF_02141 or GJPNBCKF_03458.
- ATP + NDP <=> ADP + NTP in the cytosol. ATP:nucleoside-diphosphate phosphotransferase (EC 2.7.4.6), encoded by GJPNBCKF_01237.
- H2O + NTP => Phosphate + H+ + NDP in the cytosol. NTP phosphohydrolase (EC 3.6.1.15), no gene assigned.
- H2O + CTP => Phosphate + H+ + CDP in the cytosol. CTP phosphohydrolase (EC 3.6.1.15), no gene assigned.
- ATP + CDP <=> ADP + CTP in the cytosol. ATP:CDP phosphotransferase (EC 2.7.4.6), encoded by GJPNBCKF_01237.
- CDP + trdrd => H2O + dCDP + trdox in the cytosol. 2'-Deoxycytidine diphosphate:oxidized-thioredoxin 2'-oxidoreductase (EC 1.17.4.1), encoded by (GJPNBCKF_00729 or GJPNBCKF_00957) and (GJPNBCKF_00730 or GJPNBCKF_00958) and GJPNBCKF_04287.
- ATP + dCDP <=> ADP + dCTP in the cytosol. ATP:dCDP phosphotransferase (EC 2.7.4.6), encoded by GJPNBCKF_01237.
- H2O + dCTP => Phosphate + H+ + dCDP in the cytosol. nucleoside triphosphate phosphohydrolase (EC 3.6.1.15), no gene assigned.
- H2O + trdox + 2'-Deoxyribonucleoside diphosphate <=> trdrd + Ribonucleoside diphosphate in the cytosol. 2'-Deoxyribonucleoside diphosphate:oxidized-thioredoxin 2'-oxidoreductase (EC 1.17.4.1), encoded by (GJPNBCKF_00729 or GJPNBCKF_00957) and (GJPNBCKF_00730 or GJPNBCKF_00958) and GJPNBCKF_04287.
- ADP + trdrd => H2O + dADP + trdox in the cytosol. 2'-Deoxyadenosine 5'-diphosphate:oxidized-thioredoxin 2'-oxidoreductase (EC 1.17.4.1), encoded by (GJPNBCKF_00729 or GJPNBCKF_00957) and (GJPNBCKF_00730 or GJPNBCKF_00958) and GJPNBCKF_04287.
- ATP + dADP <=> ADP + dATP in the cytosol. ATP:dADP phosphotransferase (EC 2.7.4.6), encoded by GJPNBCKF_01237.
- H2O + dATP => Phosphate + H+ + dADP in the cytosol. nucleoside triphosphate phosphohydrolase (EC 3.6.1.15), no gene assigned.
- GDP + trdrd => H2O + dGDP + trdox in the cytosol. 2'-Deoxyguanosine 5'-diphosphate:oxidized-thioredoxin 2'-oxidoreductase (EC 1.17.4.1), encoded by (GJPNBCKF_00729 or GJPNBCKF_00957) and (GJPNBCKF_00730 or GJPNBCKF_00958) and GJPNBCKF_04287.
- ATP + dGDP <=> ADP + dGTP in the cytosol. ATP:dGDP phosphotransferase (EC 2.7.4.6), encoded by GJPNBCKF_01237.
- H2O + dGTP => PPi + 2 H+ + dGMP in the cytosol. 2'-Deoxyguanosine 5'-triphosphate diphosphohydrolase (EC 3.6.1.9, 3.6.1.19), encoded by GJPNBCKF_00975 or GJPNBCKF_02141 or GJPNBCKF_03458.
- H2O + dGTP => Phosphate + H+ + dGDP in the cytosol. nucleoside triphosphate phosphohydrolase (EC 3.6.1.15), no gene assigned.
- UDP + trdrd => H2O + dUDP + trdox in the cytosol. 2'-Deoxyuridine 5'-diphosphate:oxidized-thioredoxin 2'-oxidoreductase (EC 1.17.4.1), encoded by (GJPNBCKF_00729 or GJPNBCKF_00957) and (GJPNBCKF_00730 or GJPNBCKF_00958) and GJPNBCKF_04287.
- H+ + ATP + dUMP <=> ADP + dUDP in the cytosol. ATP:dUMP phosphotransferase (EC 2.7.4.12, 2.7.4.13, 2.7.4.9), encoded by GJPNBCKF_01374.
- ATP + dUDP <=> ADP + dUTP in the cytosol. ATP:dUDP phosphotransferase (EC 2.7.4.6), encoded by GJPNBCKF_01237.
- H2O + dUTP => PPi + 2 H+ + dUMP in the cytosol. dUTP nucleotidohydrolase (EC 3.6.1.9, 3.6.1.19), encoded by GJPNBCKF_00975 or GJPNBCKF_02141 or GJPNBCKF_03458.
- H2O + dUTP => Phosphate + H+ + dUDP in the cytosol. dUTP nucleotidohydrolase (EC 3.6.1.15), no gene assigned.
- H2O + ITP => Phosphate + H+ + IDP in the cytosol. ITP phosphohydrolase (EC 3.6.1.15), no gene assigned.
- ATP + IDP <=> ADP + ITP in the cytosol. ATP:IDP phosphotransferase (EC 2.7.4.6), encoded by GJPNBCKF_01237.
- H2O + ITP => PPi + 2 H+ + IMP in the cytosol. Inosine 5'-triphosphate pyrophosphohydrolase (EC 3.6.1.9, 3.6.1.19), encoded by GJPNBCKF_00975 or GJPNBCKF_02141 or GJPNBCKF_03458.
- ATP + dIDP <=> ADP + dITP in the cytosol. ATP:dIDP phosphotransferase (EC 2.7.4.6), encoded by GJPNBCKF_01237.
- H2O + dITP => PPi + 2 H+ + dIMP in the cytosol. 2'-Deoxyinosine-5'-triphosphate pyrophosphohydrolase (EC 3.6.1.9, 3.6.1.19), encoded by GJPNBCKF_00975 or GJPNBCKF_02141 or GJPNBCKF_03458.
- H2O + dITP => Phosphate + H+ + dIDP in the cytosol. nucleoside-triphosphatase (dITP) (EC 3.6.1.15), no gene assigned.

Subsystem: pyrimidine deoxyribonucleotides de novo biosynthesis III